One subsystem of 2420308.3 (emmamglass/Bacterial_Pathogens_GENRE_Database), a genome-scale metabolic model of Streptococcus sp. FDAARGOS_520: 87 reactions and 98 genes.
The model file names no subsystems; reactions are grouped by the subsystem or pathway that their identifiers have in BiGG, VMH, KEGG or MetaCyc, so a group may be only a fragment of its pathway.
The model names genes by KEGG entries, such as sag:SAG0941. These are probably homologs, not this organism's own genes.

1. GTP:pyruvate 2-O-phosphotransferase, EC 2.7.1.40
   GDP + Phosphoenolpyruvate + H+ <-> Pyruvate + GTP  (cytosol)
   Genes: sag:SAG0941

2. dATP:pyruvate O2-phosphotransferase, EC 2.7.1.40
   dGDP + Phosphoenolpyruvate + H+ <-> dGTP + Pyruvate  (cytosol)
   Genes: sag:SAG0941

3. dATP:pyruvate 2-O-phosphotransferase, EC 2.7.1.40
   dADP + Phosphoenolpyruvate + H+ <-> dATP + Pyruvate  (cytosol)
   Genes: sag:SAG0941

4. 2'-Deoxyadenosine 5'-Triphosphate:Oxydized-Thioredoxin 2'-Oxidoreductase, EC 1.17.4.2
   ATP + trdrd <-> H2O + dATP + trdox  (cytosol)
   Genes: cst:CLOST_2257

5. Dadp Phosphotransferase, EC 2.7.4.6
   ATP + dADP <-> ADP + dATP  (cytosol)
   Genes: sag:SAG0905

6. 2'-Deoxyguanosine 5'-diphosphate:oxidized-thioredoxin, EC 1.17.4.1
   GDP + trdrd <-> H2O + dGDP + trdox  (cytosol)
   Genes: jpo:G7058_09485 or sag:SAG0818 or sag:SAG0819 or sag:SAG0420 or abi:Aboo_1160 or sag:SAG0418

7. Dgmp Phosphotransferase, EC 2.7.4.12, 2.7.4.8
   dGMP + ATP + H+ <-> ADP + dGDP  (cytosol)
   Genes: sag:SAG0313

8. Dgdp Phosphotransferase, EC 2.7.4.6
   ATP + dGDP <-> ADP + dGTP  (cytosol)
   Genes: sag:SAG0905

9. 2'-Deoxyguanosine 5'-triphosphate diphosphohydrolase, EC 3.6.1.-, 3.6.1.19
   H2O + dGTP -> PPi + 2 H+ + dGMP  (cytosol)
   Genes: sag:SAG1599 or ntr:B0W44_04475

10. 2'-Deoxyguanosine 5'-monophosphate phosphohydrolase, EC 3.1.3.5
   H2O + dGMP -> Deoxyguanosine + Phosphate  (cytosol)
   Genes: llm:llmg_0192 or sak:SAK_1364 or paee:R70331_06225 or blh:BaLi_c34950 or bih:BIP78_1623

11. 2'-Deoxyguanosine 5'-Triphosphate:Oxydized-Thioredoxin 2'-Oxidoreductase, EC 1.17.4.2
   GTP + trdrd <-> H2O + dGTP + trdox  (cytosol)
   Genes: cst:CLOST_2257

12. 2'-Deoxyadenosine 5'-diphosphate:oxidized-thioredoxin, EC 1.17.4.1
   ADP + trdrd <-> H2O + dADP + trdox  (cytosol)
   Genes: jpo:G7058_09485 or sag:SAG0818 or sag:SAG0819 or sag:SAG0420 or abi:Aboo_1160 or sag:SAG0418

13. Atp:Damp Phosphotransferase, EC 2.7.4.11, 2.7.4.3
   ATP + H+ + dAMP <-> ADP + dADP  (cytosol)
   Genes: sag:SAG0079

14. Adp-Ribose Pyrophosphatase, EC 3.6.1.-, 3.6.1.13, 3.6.1.21
   ADPribose + H2O -> ribose-5-phosphate + AMP + 2 H+  (cytosol)
   Genes: sag:SAG1537 or sula:BFU36_10370

15. Phosphoribosylaminoimidazole-Succinocarboxamide Synthetase, EC 6.3.2.6
   L-Aspartate + 5'-Phosphoribosyl-4-carboxy-5-aminoimidazole + ATP -> ADP + Phosphate + 2 H+ + SAICAR  (cytosol)
   Genes: sag:SAG0024

16. 6-N-(1,2-Dicarboxyethyl)Amp Amp-Lyase, EC 4.3.2.2
   SAICAR <-> Fumarate + AICAR  (cytosol)
   Genes: sag:SAG0047

17. 6-N-(1,2-dicarboxyethyl)AMP AMP-lyase, EC 4.3.2.2
   Adenylosuccinate <-> AMP + Fumarate  (cytosol)
   Genes: sag:SAG0047

18. 10-Formyltetrahydrofolate:5'-phosphoribosyl-5-amino-4-, EC 2.1.2.3
   10-Formyltetrahydrofolate + AICAR <-> FAICAR + Tetrahydrofolate  (cytosol)
   Genes: sag:SAG0030

19. Phosphoribosylglycinamide Formyltransferase, EC 2.1.2.2
   10-Formyltetrahydrofolate + GAR <-> H+ + Tetrahydrofolate + N-Formyl-GAR  (cytosol)
   Genes: sag:SAG0028

20. Phosphoribosylformylglycinamidine Synthase, EC 6.3.5.3
   H2O + ATP + L-Glutamine + N-Formyl-GAR -> ADP + Phosphate + L-Glutamate + H+ + 5'-Phosphoribosylformylglycinamidine  (cytosol)
   Genes: sag:SAG0025

21. Phosphoribosylformylglycinamidine Cyclo-Ligase, EC 6.3.3.1
   5'-Phosphoribosylformylglycinamidine + ATP <-> AIR + ADP + Phosphate + H+  (cytosol)
   Genes: sag:SAG0027 or bpro:PMF13cell1_05378 or erm:EYR00_11420

22. 5-Amino-1-(5-Phospho-D-Ribosyl)Imidazole:Carbon-Dioxide Ligase (Adp-Forming), EC 6.3.4.18
   ATP + H2CO3 + AIR -> 5-phosphoribosyl-5-carboxyaminoimidazole + ADP + Phosphate + 2 H+  (cytosol)
   Genes: sag:SAG0045

23. IMP 1,2-hydrolase (decyclizing), EC 2.1.2.3, 3.5.4.10
   FAICAR -> H2O + IMP  (cytosol)
   Genes: sag:SAG0030

24. 5'-AMP nucleotidase, EC 3.1.3.5, 3.1.3.99
   IMP + H2O <-> Inosine + Phosphate  (cytosol)
   Genes: llm:llmg_0192 or sak:SAK_1364 or paee:R70331_06225 or blh:BaLi_c34950 or bih:BIP78_1623

25. Inosinase, EC 3.2.2.1, 3.2.2.2
   H2O + Inosine <-> HYXN + beta-D-Ribofuranose  (cytosol)
   Genes: sag:SAG0528

26. Hypoxanthine Phosphoribosyltransferase, EC 2.4.2.8
   HYXN + PRPP -> PPi + H+ + IMP  (cytosol)
   Genes: sag:SAG0015

27. IMP dehydrogenase, EC 1.1.1.205
   H2O + NAD + IMP <-> NADH + H+ + XMP  (cytosol)
   Genes: acf:AciM339_0729 or sag:SAG2159 or mvu:Metvu_1243

28. Xanthosine 5'-Phosphate Phosphohydrolase, EC 3.1.3.5
   H2O + XMP -> Xanthosine + Phosphate  (cytosol)
   Genes: llm:llmg_0192 or sak:SAK_1364 or paee:R70331_06225 or blh:BaLi_c34950 or bih:BIP78_1623

29. RXN0-363, EC 3.2.2.1, 3.2.2.8
   H2O + Xanthosine <-> D-Ribose + XAN  (cytosol)
   Genes: sag:SAG0528

30. Xmp:Pyrophosphate Phosphoribosyltransferase, EC 2.4.2.22, 2.4.2.8
   XAN + PRPP -> XMP + PPi + H+  (cytosol)
   Genes: sag:SAG1086 or sag:SAG0015 or jep:BW721_03230

31. Gmp Synthetase, EC 6.3.4.1, 6.3.5.2
   ATP + NH3 + XMP -> PPi + AMP + 3 H+ + GMP  (cytosol)
   Genes: sag:SAG0967

32. Guanylate Kinase, EC 2.7.4.8
   GMP + ATP + H+ <-> ADP + GDP  (cytosol)
   Genes: sag:SAG0313

33. 5'-AMP nucleotidase, EC 3.1.3.5
   H2O + GMP <-> Guanosine + Phosphate  (cytosol)
   Genes: llm:llmg_0192 or sak:SAK_1364 or paee:R70331_06225 or blh:BaLi_c34950 or bih:BIP78_1623

34. Guanosine ribohydrolase, EC 3.2.2.1
   H2O + Guanosine <-> Guanine + beta-D-Ribofuranose  (cytosol)
   Genes: sag:SAG0528

35. Diphosphate 5-Phospho-Alpha-D-Ribosyltransferase, EC 2.4.2.22, 2.4.2.7, 2.4.2.8
   Guanine + PRPP -> PPi + H+ + GMP  (cytosol)
   Genes: sag:SAG1086 or sag:SAG0015 or syf:Synpcc7942_2454 or jep:BW721_03230 or sag:SAG1205

36. Inosine-5'-Phosphate:Nadp+ Oxidoreductase (Aminating), EC 1.6.6.8, 1.7.1.7
   NADPH + 2 H+ + GMP -> NADP + NH3 + IMP  (cytosol)
   Genes: san:gbs1154

37. ADENYLOSUCCINATE-SYNTHASE-RXN, EC 6.3.4.4
   GTP + L-Aspartate + IMP -> Phosphate + GDP + 2 H+ + Adenylosuccinate  (cytosol)
   Genes: sag:SAG1818

38. Deoxyguanosine:orthophosphate ribosyltransferase, EC 2.4.2.1, 2.4.2.4
   Guanine + deoxyribose-1-phosphate -> Phosphate + Deoxyguanosine  (cytosol)
   Genes: sag:SAG1180 or sag:SAG1178

39. Purine Nucleoside Phosphorylase, EC 2.4.2.1, 2.4.2.15
   Guanine + Ribose 1-phosphate -> Phosphate + Guanosine  (cytosol)
   Genes: sag:SAG1180 or sag:SAG1178

40. N-Ribosyladenine Ribohydrolase, EC 3.2.2.1, 3.2.2.7
   H2O + Adenosine <-> Adenine + beta-D-Ribofuranose  (cytosol)
   Genes: sag:SAG0528

41. ADENPRIBOSYLTRAN-RXN, EC 2.4.2.7, 2.4.2.8
   Adenine + PRPP -> PPi + AMP + H+  (cytosol)
   Genes: sag:SAG0015 or syf:Synpcc7942_2454 or sag:SAG1205

42. Purine Nucleoside Phosphorylase, EC 2.4.2.1
   Phosphate + Adenosine <-> Adenine + Ribose 1-phosphate  (cytosol)
   Genes: sag:SAG1180 or sag:SAG1178

43. Deoxyadenosine:orthophosphate ribosyltransferase, EC 2.4.2.1
   Adenine + deoxyribose-1-phosphate -> Phosphate + Deoxyadenosine  (cytosol)
   Genes: sag:SAG1180 or sag:SAG1178

44. ATP:deoxyadenosine 5'-phosphotransferase, EC 2.7.1.76
   Deoxyadenosine + ATP <-> dAMP + ADP + H+  (cytosol)
   Genes: ldb:Ldb2196

45. 2'-Deoxyadenosine 5'-monophosphate phosphohydrolase, EC 3.1.3.5
   H2O + dAMP -> Phosphate + Deoxyadenosine  (cytosol)
   Genes: llm:llmg_0192 or sak:SAK_1364 or paee:R70331_06225 or blh:BaLi_c34950 or bih:BIP78_1623

46. Deoxyadenosine Aminohydrolase, EC 3.5.4.4
   H2O + H+ + Deoxyadenosine <-> NH3 + Deoxyinosine  (cytosol)
   Genes: sag:SAG0538

47. Inosine:Phosphate Alpha-D-Ribosyltransferase, EC 2.4.2.1, 2.4.2.15
   HYXN + Ribose 1-phosphate -> Phosphate + Inosine  (cytosol)
   Genes: sag:SAG1180 or sag:SAG1178

48. Adenosine Deaminase, EC 3.5.4.4
   H2O + H+ + Adenosine <-> NH3 + Inosine  (cytosol)
   Genes: sag:SAG0538

49. Xanthosine:Orthophosphate Ribosyltransferase, EC 2.4.2.-, 2.4.2.1
   XAN + Ribose 1-phosphate -> Phosphate + Xanthosine  (cytosol)
   Genes: sag:SAG1180 or sag:SAG1178

50. GMP synthase, EC 6.3.5.2
   H2O + ATP + L-Glutamine + XMP -> PPi + AMP + L-Glutamate + 3 H+ + GMP  (cytosol)
   Genes: sag:SAG0967

51. Deoxyinosine:orthophosphate ribosyltransferase, EC 2.4.2.1, 2.4.2.4
   HYXN + deoxyribose-1-phosphate -> Deoxyinosine + Phosphate  (cytosol)
   Genes: sag:SAG1180 or sag:SAG1178

52. Deoxyadenosine 5'-Triphosphate:Dna Deoxynucleotidyltransferase (Dna-Directed), EC 2.7.7.7
   PPi -> dATP  (cytosol)
   Genes: sag:SAG0389 or rrs:RoseRS_1899 or sag:SAG1750 or epo:Epro_0972 or rbar:AWN76_001780 or sag:SAG1911 or sag:SAG0787 or sag:SAG0939 or sag:SAG0002 or sag:SAG1574 or ote:Oter_4573 or sag:SAG0828

53. Deoxyguanosine 5'-Triphosphate:Dna Deoxynucleotidyltransferase (Dna-Directed), EC 2.7.7.7
   PPi -> dGTP  (cytosol)
   Genes: sag:SAG0389 or rrs:RoseRS_1899 or sag:SAG1750 or epo:Epro_0972 or rbar:AWN76_001780 or sag:SAG1911 or sag:SAG0787 or sag:SAG0939 or sag:SAG0002 or sag:SAG1574 or ote:Oter_4573 or sag:SAG0828

54. Sulfate Adenylyltransferase, EC 2.7.7.4
   PPi + APS -> Sulfate + ATP  (cytosol)
   Genes: gur:Gura_3828 or fer:FNB15_04195 or mym:A176_004709 or cfm:BJL90_12025 or rpd:RPD_1153 or xau:Xaut_1400

55. Adenylylsulfate Kinase, EC 2.7.1.25
   ATP + APS <-> ADP + 3-phosphoadenylylsulfate + H+  (cytosol)
   Genes: gur:Gura_3828 or fer:FNB15_04195 or mym:A176_004709 or cfm:BJL90_12025 or rpd:RPD_1153 or xau:Xaut_1400

56. 3.6.4.9-RXN, EC 3.6.1.15, 3.6.1.3, 3.6.1.5
   H2O + ATP -> ADP + Phosphate + H+  (cytosol)
   Genes: sag:SAG0385 or gps:C427_1952 or saf:SULAZ_1426 or gfo:GFO_1184

57. Polyribonucleotide:Phosphate Guanylyltransferase, EC 2.7.7.8
   Phosphate -> GDP  (cytosol)
   Genes: sak:SAK_0266 or cso:CLS_37830 or sdq:SDSE167_0266

58. Polyribonucleotide:Phosphate Adenylyltransferase, EC 2.7.7.8
   Phosphate -> ADP  (cytosol)
   Genes: sak:SAK_0266 or cso:CLS_37830 or sdq:SDSE167_0266

59. Adenylate Cyclase, Nucleus, EC 4.6.1.1
   ATP -> cAMP + PPi + H+  (cytosol)
   Genes: lfs:HFV01_24045 or aba:Acid345_2395 or bof:FQV39_14950 or dfl:DFE_0830 or mtun:MTUNDRAET4_3141 or arp:NIES39_E02730 or moc:BB934_28650 or rga:RGR602_CH00817 or ter:Tery_3412

60. Guanylate Cyclase, Nucleus, EC 4.6.1.1, 4.6.1.2
   GTP -> cGMP + PPi + H+  (cytosol)
   Genes: lfs:HFV01_24045 or aba:Acid345_2395 or bof:FQV39_14950 or dfl:DFE_0830 or mtun:MTUNDRAET4_3141 or arp:NIES39_E02730 or moc:BB934_28650 or rga:RGR602_CH00817 or ter:Tery_3412

61. 5-carboxyamino-1-(5-phospho-D-ribosyl)imidazole carboxymutase, EC 5.4.99.18
   5'-Phosphoribosyl-4-carboxy-5-aminoimidazole -> 5-phosphoribosyl-5-carboxyaminoimidazole + H+  (cytosol)
   Genes: sag:SAG0044

62. AMP polynucleotidylexotransferase, EC 2.7.7.19, 2.7.7.48, 2.7.7.6
   PPi -> ATP  (cytosol)
   Genes: sags:SaSA20_0104 or sag:SAG0161 or sag:SAG0160 or coo:CCU_27490 or sag:SAG0314 or sag:SAG0084

63. Gtp:Rna Guanylyltransferase (Dna-Directed), EC 2.7.7.48, 2.7.7.6
   PPi -> GTP  (cytosol)
   Genes: sags:SaSA20_0104 or sag:SAG0161 or sag:SAG0160 or coo:CCU_27490 or sag:SAG0314 or sag:SAG0084

64. 5'-Nucleotidase, EC 3.1.3.5
   H2O + AMP -> Adenosine + Phosphate  (cytosol)
   Genes: llm:llmg_0192 or sak:SAK_1364 or paee:R70331_06225 or blh:BaLi_c34950 or bih:BIP78_1623

65. Urate,Nadh:Oxygen Oxidoreductase (5-Hydroxyisourate Forming), EC 1.14.13.113
   Urate + NADH + O2 + H+ -> 5-Hydroxyisourate + H2O + NAD  (cytosol)
   Genes: kgy:EHF36_08190

66. Gtp Diphosphokinase, EC 2.7.6.5
   ATP + GTP <-> Guanosine 5'-triphosphate,3'-diphosphate + AMP + 2 H+  (cytosol)
   Genes: sagt:GBSCOH1_1189 or sag:SAG1940 or lai:LAC30SC_07970 or sag:SAG1095

67. Guanosine-5'-Triphosphate,3'-Diphosphate Pyrophosphatase, EC 3.6.1.11, 3.6.1.40
   H2O + Guanosine 5'-triphosphate,3'-diphosphate -> Phosphate + H+ + Guanosine 3',5'-bis(diphosphate)  (cytosol)
   Genes: tav:G4V39_10830

68. Guanosine-3',5'-bis(diphosphate) 3'-pyrophosphohydrolase, EC 3.1.7.2
   Guanosine 3',5'-bis(diphosphate) + H2O -> PPi + GDP  (cytosol)
   Genes: sag:SAG1940

69. 1-(5'-Phosphoribosyl)-5-Amino-4-Imidazolecarboxamide:Pyrophosphate Phosphoribosyltransferase, EC 2.4.2.7
   5-Amino-4-imidazolecarboxyamide + PRPP -> AICAR + PPi + H+  (cytosol)
   Genes: syf:Synpcc7942_2454 or sag:SAG1205

70. 2',3'-Cyclic GMP 3'-nucleotidohydrolase, EC 3.1.4.16
   2',3'-Cyclic GMP + H2O <-> Gp + H+  (cytosol)
   Genes: sag:SAG1941

71. 3'-nucleotidase (GMP), EC 3.1.3.6
   H2O + Gp -> Phosphate + Guanosine  (cytosol)
   Genes: sag:SAG1941

72. 2',3'-Cyclic AMP 3'-nucleotidohydrolase, EC 3.1.4.16
   2',3'-Cyclic AMP + H2O <-> 3'-AMP + H+  (cytosol)
   Genes: sag:SAG1941

73. 3'-Adenosine monophosphate phosphohydrolase, EC 3.1.3.6
   H2O + 3'-AMP -> Phosphate + Adenosine  (cytosol)
   Genes: sag:SAG1941

74. XTP pyrophosphohydrolase, EC 3.6.1.-, 3.6.1.19, 3.6.1.66
   XTP + H2O -> PPi + 2 H+ + XMP  (cytosol)
   Genes: sag:SAG1599 or ntr:B0W44_04475

75. GTP diphosphohydrolase (diphosphate-forming), EC 3.6.1.19, 3.6.1.8
   H2O + GTP -> PPi + 2 H+ + GMP  (cytosol)
   Genes: sag:SAG1599 or ntr:B0W44_04475

76. APS:ATP adenylyltransferase, EC 2.7.7.53
   ATP + APS -> AppppA + Sulfate + H+  (cytosol)
   Genes: cef:CE0265

77. ADP:ATP adenylyltransferase, EC 2.7.7.53
   ATP + ADP -> Phosphate + H+ + AppppA  (cytosol)
   Genes: cef:CE0265

78. ATP:carbamate phosphotransferase, EC 2.7.2.2
   ADP + 2 H+ + Carbamoylphosphate -> ATP + CO2 + NH3  (cytosol)
   Genes: sag:SAG2125 or sag:SAG2167

79. Glutamine Ribosylpyrophosphate 5-Phosphate Amidotransferase, EC 2.4.2.14
   H2O + L-Glutamine + PRPP -> PPi + L-Glutamate + H+ + 5-Phosphoribosylamine  (cytosol)
   Genes: sag:SAG0026

80. Phosphoribosylglycinamide Synthetase, EC 6.3.4.13
   5-Phosphoribosylamine + ATP + Glycine -> GAR + ADP + Phosphate + H+  (cytosol)
   Genes: sag:SAG0043

81. Adenylokinase, EC 2.7.4.3
   ATP + AMP + H+ <-> 2 ADP  (cytosol)
   Genes: sag:SAG0079

82. ATP:IDP phosphotransferase, EC 2.7.4.6
   ATP + IDP <-> ADP + ITP  (cytosol)
   Genes: sag:SAG0905

83. Inosine 5'-triphosphate pyrophosphohydrolase, EC 3.6.1.-, 3.6.1.19, 3.6.1.8
   H2O + ITP -> PPi + 2 H+ + IMP  (cytosol)
   Genes: sag:SAG1599 or ntr:B0W44_04475

84. ATP:ADP phosphatransferase
   ->
   Genes: sag:SAG0905 Closed in the default model.

85. Gdp Phosphotransferase, EC 2.7.4.6
   ATP + GDP <-> ADP + GTP  (cytosol)
   Genes: sag:SAG0905

86. Atp:Didp Phosphotransferase, EC 2.7.4.6
   dIDP + ATP <-> dITP + ADP  (cytosol)
   Genes: sag:SAG0905

87. 2'-Deoxyinosine-5'-triphosphate pyrophosphohydrolase, EC 3.6.1.-, 3.6.1.19
   dITP + H2O -> dIMP + PPi + 2 H+  (cytosol)
   Genes: sag:SAG1599 or ntr:B0W44_04475

Subsystem: Purine metabolism